Pathway: Metabolic pathways - Pyrobaculum islandicum (part 4 of 4)
KEGG pathway pis01100
Organism: Pyrobaculum islandicum (Prokaryotes > Archaea > Thermoproteota > Pyrobaculum)
Genes are placed on KEGG's reference pathway by orthology. The organism may not use every step.
Only part of this genome's gene assignments is listed here.

Further reactions:
- Itaconate <=> Itaconyl-CoA. ATP + Itaconate + CoA <=> ADP + Orthophosphate + Itaconyl-CoA (R02404, EC 6.2.1.5). Catalysed by succinyl-CoA synthetase alpha subunit: Pisl_1027; succinyl-CoA synthetase beta subunit: Pisl_1026.
- GDP <=> GTP. GTP + Pyruvate <=> GDP + Phosphoenolpyruvate (R00430, EC 2.7.1.40). Catalysed by pyruvate kinase: Pisl_1106.
- GTP <=> 3',5'-Cyclic GMP. GTP <=> 3',5'-Cyclic GMP + Diphosphate (R00434, EC 4.6.1.1). Catalysed by adenylate cyclase, class 2: Pisl_1114.
- Xanthosine 5'-phosphate <=> Xanthosine. Xanthosine 5'-phosphate + H2O <=> Xanthosine + Orthophosphate (R02719, EC 3.1.3.5). Catalysed by 5'/3'-nucleotidase: Pisl_0305, Pisl_0936.
- dGTP <=> dGMP. dGTP + H2O <=> dGMP + Diphosphate (R01855, EC 3.6.1.-). Catalysed by XTP/dITP diphosphohydrolase: Pisl_0615.
- Deoxyguanosine <=> dGMP. dGMP + H2O <=> Deoxyguanosine + Orthophosphate (R01968, EC 3.1.3.5). Catalysed by 5'/3'-nucleotidase: Pisl_0305, Pisl_0936.
- GTP <=> 2-Amino-5-formylamino-6-(5-phospho-D-ribosylamino)pyrimidin-4(3H)-one. GTP + 3 H2O <=> 2-Amino-5-formylamino-6-(5-phospho-D-ribosylamino)pyrimidin-4(3H)-one + 2 Orthophosphate (R07306, EC 3.5.4.29). Catalysed by GTP cyclohydrolase IIa: Pisl_0384.
- GTP <=> dGTP. GTP + Formate <=> dGTP + CO2 + H2O (R11633, EC 1.1.98.6). Catalysed by ribonucleoside-triphosphate reductase (formate): Pisl_0226.
- Folinic acid <=> 5,10-Methenyltetrahydrofolate. ATP + Folinic acid + H+ <=> ADP + Orthophosphate + 5,10-Methenyltetrahydrofolate (R02301, EC 6.3.3.2). Catalysed by 5-formyltetrahydrofolate cyclo-ligase: Pisl_1420.
- Tetrahydrofolate <=> 5,10-Methenyltetrahydrofolate. 5'-Phosphoribosylglycinamide + 5,10-Methenyltetrahydrofolate + H2O <=> 5'-Phosphoribosyl-N-formylglycinamide + Tetrahydrofolate (R04326, EC 2.1.2.2). Catalysed by phosphoribosylglycinamide formyltransferase 1: Pisl_0103.
- Adenylyl sulfate <=> P1,P4-Bis(5'-adenosyl)tetraphosphate. Adenylyl sulfate + ATP <=> Sulfate + P1,P4-Bis(5'-adenosyl)tetraphosphate (R01618, EC 2.7.7.53). Catalysed by ATP adenylyltransferase: Pisl_0925, Pisl_1666.
- P1,P4-Bis(5'-adenosyl)tetraphosphate <=> ADP. ADP + ATP <=> Orthophosphate + P1,P4-Bis(5'-adenosyl)tetraphosphate (R00126, EC 2.7.7.53). Catalysed by ATP adenylyltransferase: Pisl_0925, Pisl_1666.
- P1,P4-Bis(5'-adenosyl)tetraphosphate <=> ATP. P1,P4-Bis(5'-adenosyl)tetraphosphate + H2O <=> ATP + AMP (R00184, EC 3.6.1.17). Catalysed by bis(5'-nucleosidyl)-tetraphosphatase: Pisl_0088, Pisl_0673.
- ATP <=> 3',5'-Cyclic AMP. ATP <=> 3',5'-Cyclic AMP + Diphosphate (R00089, EC 4.6.1.1). Catalysed by adenylate cyclase, class 2: Pisl_1114.
- dATP <=> dADP. dATP + Pyruvate <=> dADP + Phosphoenolpyruvate (R01138, EC 2.7.1.40). Catalysed by pyruvate kinase: Pisl_1106.
- dADP <=> dAMP. ATP + dAMP <=> ADP + dADP (R01547, EC 2.7.4.3). Catalysed by adenylate kinase: Pisl_0356, Pisl_1687; adenylate kinase: Pisl_0374.
- dAMP <=> Deoxyadenosine. dAMP + H2O <=> Deoxyadenosine + Orthophosphate (R02088, EC 3.1.3.5). Catalysed by 5'/3'-nucleotidase: Pisl_0305, Pisl_0936.
- ATP <=> dATP. ATP + Formate <=> dATP + CO2 + H2O (R11634, EC 1.1.98.6). Catalysed by ribonucleoside-triphosphate reductase (formate): Pisl_0226.
- Hydrogen sulfide <=> Sulfur. Hydrogen sulfide + NAD+ <=> Sulfur + NADH + H+ (R10419, EC 1.8.1.18). Catalysed by CoA-dependent NAD(P)H sulfur oxidoreductase: Pisl_0245, Pisl_0611.
- Hydrogen sulfide <=> Sulfur. Hydrogen sulfide + NADP+ <=> Sulfur + NADPH + H+ (R10438, EC 1.8.1.18). Catalysed by CoA-dependent NAD(P)H sulfur oxidoreductase: Pisl_0245, Pisl_0611.
- Cob(I)yrinate a,c diamide <=> Adenosyl cobyrinate a,c diamide. Cob(I)yrinate a,c diamide + ATP <=> Adenosyl cobyrinate a,c diamide + Triphosphate (R05220, EC 2.5.1.17). Catalysed by cob(I)alamin adenosyltransferase: Pisl_1372.
- 2-Oxobutanoate <=> Propanoyl-CoA. 2 Oxidized ferredoxin + 2-Oxobutanoate + CoA <=> 2 Reduced ferredoxin + Propanoyl-CoA + CO2 + 2 H+ (R01199, EC 1.2.7.1). Catalysed by pyruvate ferredoxin oxidoreductase alpha subunit: Pisl_0325, Pisl_0499, Pisl_1232; pyruvate ferredoxin oxidoreductase beta subunit: Pisl_0326, Pisl_0500, Pisl_1233; pyruvate ferredoxin oxidoreductase delta subunit: Pisl_0498, Pisl_1231; pyruvate ferredoxin oxidoreductase gamma subunit: Pisl_0324, Pisl_0497, Pisl_1230.
- D-Fructose 1-phosphate <=> Glycerone phosphate. D-Fructose 1-phosphate <=> Glycerone phosphate + D-Glyceraldehyde (R02568, EC 4.1.2.13). Catalysed by fructose 1,6-bisphosphate aldolase/phosphatase: Pisl_1181.
- beta-D-Glucose <=> beta-D-Glucose 6-phosphate. ATP + beta-D-Glucose <=> ADP + beta-D-Glucose 6-phosphate (R01600, EC 2.7.1.2). Catalysed by glucokinase: Pisl_0979.
- CMP <=> Cytidine. CMP + H2O <=> Cytidine + Orthophosphate (R00511, EC 3.1.3.5). Catalysed by 5'/3'-nucleotidase: Pisl_0305, Pisl_0936.
- Cytidine <=> Uridine. Cytidine + H2O <=> Uridine + Ammonia (R01878, EC 3.5.4.5). Catalysed by cytidine deaminase: Pisl_1085.
- CDP <=> CMP. ATP + CMP <=> ADP + CDP (R00512, EC 2.7.4.25). Catalysed by CMP/dCMP kinase: Pisl_0399.
- dCTP <=> dUTP. dCTP + H2O <=> dUTP + Ammonia (R02325, EC 3.5.4.13). Catalysed by dCTP deaminase: Pisl_1825.
- dUDP <=> dUMP. ATP + dUMP <=> ADP + dUDP (R02098, EC 2.7.4.9). Catalysed by dTMP kinase: Pisl_1194.
- dUTP <=> UTP. UTP + Formate <=> dUTP + CO2 + H2O (R11635, EC 1.1.98.6). Catalysed by ribonucleoside-triphosphate reductase (formate): Pisl_0226.
- CTP <=> dCTP. CTP + Formate <=> dCTP + CO2 + H2O (R11636, EC 1.1.98.6). Catalysed by ribonucleoside-triphosphate reductase (formate): Pisl_0226.
- D-Proline <=> 1-Pyrroline-2-carboxylate. D-Proline + Acceptor <=> 1-Pyrroline-2-carboxylate + Reduced acceptor (R09496, EC 1.5.99.13). Catalysed by D-proline dehydrogenase: Pisl_1862.
- L-Serine <=> L-Cysteine. L-Serine + Hydrogen sulfide <=> L-Cysteine + H2O (R00891, EC 4.2.1.22). Catalysed by cysteine synthase / O-phosphoserine sulfhydrylase / cystathionine beta-synthase: Pisl_1761.
- L-Serine <=> 5,10-Methylenetetrahydromethanopterin. L-Serine + 5,6,7,8-Tetrahydromethanopterin <=> 5,10-Methylenetetrahydromethanopterin + Glycine + H2O (R09099, EC 2.1.2.1). Catalysed by glycine hydroxymethyltransferase: Pisl_1090.
- Protoporphyrin <=> Magnesium protoporphyrin. ATP + Protoporphyrin + Magnesium cation + H2O <=> ADP + Orthophosphate + Magnesium protoporphyrin + 2 H+ (R03877, EC 6.6.1.1). Catalysed by magnesium chelatase subunit D: Pisl_0229.
- Heme <=> Heme O. Heme + H2O + trans,trans-Farnesyl diphosphate <=> Heme O + Diphosphate (R07411, EC 2.5.1.141). Catalysed by heme o synthase: Pisl_0310.
- Hydroxyproline <=> L-1-Pyrroline-3-hydroxy-5-carboxylate. Hydroxyproline + NAD+ <=> L-1-Pyrroline-3-hydroxy-5-carboxylate + NADH + H+ (R03291, EC 1.5.1.2). Catalysed by pyrroline-5-carboxylate reductase: Pisl_1767.
- Hydroxyproline <=> L-1-Pyrroline-3-hydroxy-5-carboxylate. Hydroxyproline + NADP+ <=> L-1-Pyrroline-3-hydroxy-5-carboxylate + NADPH + H+ (R03293, EC 1.5.1.2). Catalysed by pyrroline-5-carboxylate reductase: Pisl_1767.
- UMP <=> Uridine. UMP + H2O <=> Uridine + Orthophosphate (R00963, EC 3.1.3.5). Catalysed by 5'/3'-nucleotidase: Pisl_0305, Pisl_0936.
- UMP <=> Uracil. UMP + Diphosphate <=> Uracil + 5-Phospho-alpha-D-ribose 1-diphosphate (R00966, EC 2.4.2.9). Catalysed by uracil phosphoribosyltransferase: Pisl_1643.
- Riboflavin <=> FMN. CTP + Riboflavin <=> CDP + FMN (R08574, EC 2.7.1.161). Catalysed by riboflavin kinase, archaea type: Pisl_0940.
- Thiamin diphosphate <=> Thiamin monophosphate. Thiamin diphosphate + H2O <=> Thiamin monophosphate + Orthophosphate (R00615, EC 3.6.1.15). Catalysed by nucleoside-triphosphatase: Pisl_0548.
- Thiamin diphosphate <=> Thiamin triphosphate. Thiamin diphosphate + ADP <=> Thiamin triphosphate + AMP (R11319, EC 2.7.4.3). Catalysed by adenylate kinase: Pisl_0356, Pisl_1687.
- Inositol 1-phosphate <=> myo-Inositol. Inositol 1-phosphate + H2O <=> myo-Inositol + Orthophosphate (R01185, EC 3.1.3.25). Catalysed by myo-inositol-1(or 4)-monophosphatase: Pisl_0449.
- 2-Polyprenyl-6-methoxy-1,4-benzoquinone <=> 2-Polyprenyl-3-methyl-6-methoxy-1,4-benzoquinone. 2-Polyprenyl-6-methoxy-1,4-benzoquinone + S-Adenosyl-L-methionine <=> 2-Polyprenyl-3-methyl-6-methoxy-1,4-benzoquinone + S-Adenosyl-L-homocysteine (R08774). Catalysed by demethylmenaquinone methyltransferase / 2-methoxy-6-polyprenyl-1,4-benzoquinol methylase: Pisl_0634.
- Links Ubiquinol and Ubiquinone. 2 Ubiquinol + Oxygen + 4 H+ <=> 2 Ubiquinone + 2 H2O + 4 H+ (R11325, EC 7.1.1.7). Catalysed by cytochrome bd ubiquinol oxidase subunit I: Pisl_1352, Pisl_1353.
- Sucrose <=> D-Glucose + D-Fructose. Sucrose + H2O <=> D-Fructose + D-Glucose (R00801, EC 3.2.1.20). Catalysed by alpha-glucosidase: Pisl_1794.
- UDP-glucose <=> alpha,alpha'-Trehalose 6-phosphate. UDP-glucose + alpha-D-Glucose 6-phosphate <=> UDP + alpha,alpha'-Trehalose 6-phosphate (R02737, EC 2.4.1.15). Catalysed by trehalose 6-phosphate synthase/phosphatase: Pisl_1339.
- alpha,alpha'-Trehalose 6-phosphate <=> alpha,alpha-Trehalose. alpha,alpha'-Trehalose 6-phosphate + H2O <=> alpha,alpha-Trehalose + Orthophosphate (R02778, EC 3.1.3.12). Catalysed by trehalose 6-phosphate synthase/phosphatase: Pisl_1339.
- Cellobiose <=> D-Glucose. Cellobiose + H2O <=> 2 D-Glucose (R00306, EC 3.2.1.21). Catalysed by beta-glucosidase: Pisl_1708.
- Cellodextrin <=> Cellobiose. Cellodextrin + (n-2) H2O <=> (n-2) D-Glucose + Cellobiose (R02887, EC 3.2.1.21). Catalysed by beta-glucosidase: Pisl_1708.
- beta-D-Glucoside <=> D-Glucose. beta-D-Glucoside + H2O <=> D-Glucose + ROH (R03527, EC 3.2.1.21). Catalysed by beta-glucosidase: Pisl_1708.
- O-Succinyl-L-homoserine <=> 2-Oxobutanoate. O-Succinyl-L-homoserine + H2O <=> 2-Oxobutanoate + Succinate + Ammonia (R00999, EC 2.5.1.48). Catalysed by cystathionine gamma-synthase: Pisl_0881.
- O-Succinyl-L-homoserine <=> L-Homocysteine. O-Succinyl-L-homoserine + Hydrogen sulfide <=> L-Homocysteine + Succinate (R01288, EC 2.5.1.48). Catalysed by cystathionine gamma-synthase: Pisl_0881.
- Nicotinate D-ribonucleotide <=> Nicotinate. Nicotinate D-ribonucleotide + Diphosphate + ADP + Orthophosphate <=> Nicotinate + 5-Phospho-alpha-D-ribose 1-diphosphate + ATP + H2O + H+ (R01724, EC 6.3.4.21). Catalysed by nicotinate phosphoribosyltransferase: Pisl_0389.
- Nicotinate D-ribonucleotide <=> Nicotinate D-ribonucleoside. Nicotinate D-ribonucleotide + H2O <=> Nicotinate D-ribonucleoside + Orthophosphate (R03346, EC 3.1.3.5). Catalysed by 5'/3'-nucleotidase: Pisl_0305, Pisl_0936.
- NAD+ <=> NADP+. ATP + NAD+ <=> ADP + NADP+ (R00104, EC 2.7.1.23). Catalysed by NAD+ kinase: Pisl_0737, Pisl_1971.
- NAD+ <=> Nicotinamide. NAD+ + Histone N6-acetyl-L-lysine + H2O <=> Nicotinamide + Histone-L-lysine + O-Acetyl-ADP-ribose + H+ (R10633, EC 2.3.1.286). Catalysed by NAD-dependent protein deacetylase/lipoamidase: Pisl_0362, Pisl_0793.
- NAD+ <=> Nicotinamide. NAD+ + Protein N6-acetyl-L-lysine + H2O <=> Nicotinamide + Protein lysine + O-Acetyl-ADP-ribose + H+ (R10634, EC 2.3.1.286). Catalysed by NAD-dependent protein deacetylase/lipoamidase: Pisl_0362, Pisl_0793.
- dGDP <=> dGTP. dGTP + Pyruvate <=> dGDP + Phosphoenolpyruvate (R01858, EC 2.7.1.40). Catalysed by pyruvate kinase: Pisl_1106.
- dCDP <=> dCMP. ATP + dCMP <=> ADP + dCDP (R01665, EC 2.7.4.25). Catalysed by CMP/dCMP kinase: Pisl_0399.
- Formate <=> CO2. Formate + NAD+ <=> H+ + CO2 + NADH (R00519, EC 1.17.1.9). Catalysed by formate dehydrogenase major subunit: Pisl_1994; formate dehydrogenase iron-sulfur subunit: Pisl_1995; formate dehydrogenase subunit gamma: Pisl_0160, Pisl_1987, Pisl_1996.
- Indole <=> L-Tryptophan. L-Serine + Indole <=> L-Tryptophan + H2O (R00674, EC 4.2.1.20). Catalysed by tryptophan synthase alpha chain: Pisl_1912; tryptophan synthase beta chain: Pisl_1916.
- O-Phospho-L-serine <=> L-Cysteine. O-Phospho-L-serine + Hydrogen sulfide <=> L-Cysteine + Orthophosphate (R07274, EC 2.5.1.47, 2.5.1.65). Catalysed by cysteine synthase / O-phosphoserine sulfhydrylase / cystathionine beta-synthase: Pisl_1761.
- Thiamine <=> 5-(2-Hydroxyethyl)-4-methylthiazole + 4-Amino-5-hydroxymethyl-2-methylpyrimidine. Thiamine + H2O <=> 4-Amino-5-hydroxymethyl-2-methylpyrimidine + 5-(2-Hydroxyethyl)-4-methylthiazole + H+ (R02133, EC 3.5.99.2). Catalysed by thiaminase (transcriptional activator TenA): Pisl_1974.
- 4-Amino-5-aminomethyl-2-methylpyrimidine <=> 4-Amino-5-hydroxymethyl-2-methylpyrimidine. 4-Amino-5-aminomethyl-2-methylpyrimidine + H2O <=> 4-Amino-5-hydroxymethyl-2-methylpyrimidine + Ammonia (R09993, EC 3.5.99.2). Catalysed by thiaminase (transcriptional activator TenA): Pisl_1974.
- Thymidine <=> dTMP. dTMP + H2O <=> Thymidine + Orthophosphate (R01569, EC 3.1.3.5). Catalysed by 5'/3'-nucleotidase: Pisl_0305, Pisl_0936.
- 3-Oxopimeloyl-CoA <=> Glutaryl-CoA. 3-Oxopimeloyl-CoA + CoA <=> Glutaryl-CoA + Acetyl-CoA (R05586, EC 2.3.1.16). Catalysed by acetyl-CoA acyltransferase: Pisl_0029.
- HCO3- <=> CO2. HCO3- + H+ <=> CO2 + H2O (R10092, EC 4.2.1.1). Catalysed by carbonic anhydrase: Pisl_0256.
- Starch <=> Dextrin. Starch <=> Dextrin + Maltose (R02112, EC 3.2.1.1). Catalysed by alpha-amylase: Pisl_0969.
- Maltodextrin <=> Maltose. Maltodextrin + H2O <=> Maltose (R11262, EC 3.2.1.1). Catalysed by alpha-amylase: Pisl_0969.
- Maltose <=> D-Glucose. Maltose + H2O <=> 2 D-Glucose (R00028, EC 3.2.1.20). Catalysed by alpha-glucosidase: Pisl_1794.
- Maltose <=> D-Glucose. Amylose + n D-Glucose <=> n Maltose (R05196, EC 2.4.1.25). Catalysed by 4-alpha-glucanotransferase: Pisl_1316.
- Naringenin <=> Naringenin 7-O-beta-D-glucoside. Naringenin 7-O-beta-D-glucoside + H2O <=> Naringenin + beta-D-Glucose (R13081, EC 3.2.1.21). Catalysed by beta-glucosidase: Pisl_1708.
- (S)-4-Hydroxymandelonitrile <=> Dhurrin. Dhurrin + H2O <=> (S)-4-Hydroxymandelonitrile + beta-D-Glucose (R10035, EC 3.2.1.21). Catalysed by beta-glucosidase: Pisl_1708.
- Reduced FMN <=> Prenylated FMNH2. Dimethylallyl phosphate + Reduced FMN <=> Prenylated FMNH2 + Orthophosphate (R11225, EC 2.5.1.129). Catalysed by flavin prenyltransferase: Pisl_1576.
- Methylamine <=> N-Methyl-L-glutamate. Methylamine + L-Glutamate <=> Ammonia + N-Methyl-L-glutamate (R01586, EC 2.1.1.21). Catalysed by methylamine---glutamate N-methyltransferase subunit C: Pisl_0142.
- Molybdoenzyme molybdenum cofactor <=> Guanylyl molybdenum cofactor. Molybdoenzyme molybdenum cofactor + GTP <=> Guanylyl molybdenum cofactor + Diphosphate (R11581, EC 2.7.7.77). Catalysed by molybdenum cofactor guanylyltransferase: Pisl_0984.
- Molybdoenzyme molybdenum cofactor <=> Cytidylyl molybdenum cofactor. Molybdoenzyme molybdenum cofactor + CTP <=> Cytidylyl molybdenum cofactor + Diphosphate (R11582, EC 2.7.7.76). Catalysed by molybdenum cofactor cytidylyltransferase: Pisl_1779.
- Propanoate <=> Propanoyl-CoA. ATP + Propanoate + CoA <=> ADP + Orthophosphate + Propanoyl-CoA (R00920, EC 6.2.1.13). Catalysed by acetate---CoA ligase (ADP-forming) subunit alpha: Pisl_0484; acetate---CoA ligase (ADP-forming) subunit beta: Pisl_0485.
- Propanoate <=> Propanoyl-CoA. ATP + Propanoate + CoA <=> AMP + Diphosphate + Propanoyl-CoA (R00925, EC 6.2.1.1). Catalysed by acetyl-CoA synthetase: Pisl_0218, Pisl_0270.
- Propanoate <=> Propanoyl-CoA. Acetyl-CoA + Propanoate <=> Acetate + Propanoyl-CoA (R00928, EC 2.8.3.1). Catalysed by propionate CoA-transferase: Pisl_0263.
- myo-Inositol 4-phosphate <=> myo-Inositol. myo-Inositol 4-phosphate + H2O <=> myo-Inositol + Orthophosphate (R01186, EC 3.1.3.25). Catalysed by myo-inositol-1(or 4)-monophosphatase: Pisl_0449.
- 3,4-Dihydroxymandelaldehyde <=> 3,4-Dihydroxyphenylethyleneglycol. 3,4-Dihydroxyphenylethyleneglycol + NAD+ <=> 3,4-Dihydroxymandelaldehyde + NADH + H+ (R04880, EC 1.1.1.1). Catalysed by alcohol dehydrogenase, propanol-preferring: Pisl_0338.
- Creatinine <=> Creatine. Creatinine + H2O <=> Creatine (R01884, EC 3.5.2.10). Catalysed by creatinine amidohydrolase: Pisl_0383.
- N-Methylhydantoin <=> N-Carbamoylsarcosine. ATP + N-Methylhydantoin + 2 H2O <=> ADP + Orthophosphate + N-Carbamoylsarcosine (R03187, EC 3.5.2.14). Catalysed by N-methylhydantoinase A: Pisl_0132; N-methylhydantoinase B: Pisl_0131.
- 4-Deoxy-L-threo-hex-4-enopyranuronate <=> 5-Dehydro-4-deoxy-D-glucuronate (R13196, EC 4.2.99.25). Catalysed by unsaturated pyranuronate lyase: Pisl_1396.
- D-Glucose 6-phosphate <=> D-Glucose. ATP + D-Glucose <=> ADP + D-Glucose 6-phosphate (R00299, EC 2.7.1.2). Catalysed by glucokinase: Pisl_0979.
- D-Glucose 6-phosphate <=> D-Fructose 6-phosphate (R00771, EC 5.3.1.9). Catalysed by glucose/mannose-6-phosphate isomerase: Pisl_1645.
- D-Glucose 6-phosphate <=> 1D-myo-Inositol 3-phosphate (R07324, EC 5.5.1.4). Catalysed by myo-inositol-1-phosphate synthase: Pisl_1718.
- Glutathione <=> Cys-Gly. Glutathione + H2O <=> Cys-Gly + L-Glutamate (R00494, EC 3.4.19.13). Catalysed by gamma-glutamyltranspeptidase / glutathione hydrolase: Pisl_0601.
- Cys-Gly <=> Glycine + L-Cysteine. Cys-Gly + H2O <=> L-Cysteine + Glycine (R00899, EC 3.4.11.2). Catalysed by aminopeptidase N: Pisl_1642.
- Glutathione <=> (5-L-Glutamyl)-L-amino acid. Glutathione + L-Amino acid <=> Cys-Gly + (5-L-Glutamyl)-L-amino acid (R01262, EC 2.3.2.2). Catalysed by gamma-glutamyltranspeptidase / glutathione hydrolase: Pisl_0601.
- R-S-Glutathione <=> R-S-Cysteinylglycine. R-S-Glutathione + H2O <=> R-S-Cysteinylglycine + L-Glutamate (R03916, EC 2.3.2.2). Catalysed by gamma-glutamyltranspeptidase / glutathione hydrolase: Pisl_0601.
- R-S-Cysteinylglycine <=> S-Substituted L-cysteine. R-S-Cysteinylglycine + H2O <=> S-Substituted L-cysteine + Glycine (R04951, EC 3.4.11.2). Catalysed by aminopeptidase N: Pisl_1642.
- L-Fuculose 1-phosphate <=> Glycerone phosphate. L-Fuculose 1-phosphate <=> Glycerone phosphate + (S)-Lactaldehyde (R02262, EC 4.1.2.17). Catalysed by L-fuculose-phosphate aldolase: Pisl_0939.
- Trithionate <=> HSO3-. Trithionate + HO- + NAD+ + 2 H2O <=> 3 HSO3- + NADH + H+ (R00295, EC 1.8.1.22). Catalysed by dissimilatory sulfite reductase alpha subunit: Pisl_0171; dissimilatory sulfite reductase beta subunit: Pisl_0170.
- L-Asparagine <=> L-Aspartate. L-Asparagine + H2O <=> L-Aspartate + Ammonia (R00485, EC 3.5.1.1). Catalysed by L-asparaginase / beta-aspartyl-peptidase: Pisl_0908.
- L-Asparagine <=> L-Aspartate. ATP + L-Aspartate + L-Glutamine + H2O <=> AMP + Diphosphate + L-Asparagine + L-Glutamate (R00578, EC 6.3.5.4). Catalysed by asparagine synthase (glutamine-hydrolysing): Pisl_1452.
- ITP <=> IDP. ITP + H2O <=> IDP + Orthophosphate (R00719, EC 3.6.1.73). Catalysed by inosine/xanthosine triphosphatase: Pisl_1392.
- ITP <=> IMP. ITP + H2O <=> IMP + Diphosphate (R00720, EC 3.6.1.66). Catalysed by XTP/dITP diphosphohydrolase: Pisl_0615.
- ITP <=> IDP. ATP + IDP <=> ADP + ITP (R00722, EC 2.7.4.6). Catalysed by nucleoside-diphosphate kinase: Pisl_1626.
- Ethanol <=> Acetaldehyde. Ethanol + NAD+ <=> Acetaldehyde + NADH + H+ (R00754, EC 1.1.1.1). Catalysed by alcohol dehydrogenase, propanol-preferring: Pisl_0338.
- P1,P4-Bis(5'-uridyl) tetraphosphate <=> UTP. P1,P4-Bis(5'-uridyl) tetraphosphate + H2O <=> UTP + UMP (R00969, EC 3.6.1.17). Catalysed by bis(5'-nucleosidyl)-tetraphosphatase: Pisl_0088, Pisl_0673.
- Dolichyl phosphate D-mannose <=> GDP-mannose + Dolichyl phosphate. GDP-mannose + Dolichyl phosphate <=> GDP + Dolichyl phosphate D-mannose (R01009, EC 2.4.1.83). Catalysed by dolichol-phosphate mannosyltransferase: Pisl_1494, Pisl_1623.
- ADP-ribose <=> D-Ribose 5-phosphate. ADP-ribose + H2O <=> AMP + D-Ribose 5-phosphate (R01054, EC 3.6.1.13, 3.6.1.-). Catalysed by ADP-ribose diphosphatase: Pisl_1429.
- P1,P4-Bis(5'-guanosyl) tetraphosphate <=> GTP. P1,P4-Bis(5'-guanosyl) tetraphosphate + H2O <=> GTP + GMP (R01232, EC 3.6.1.17). Catalysed by bis(5'-nucleosidyl)-tetraphosphatase: Pisl_0088, Pisl_0673.
- Cob(I)alamin <=> Cobamide coenzyme. ATP + Cob(I)alamin <=> Triphosphate + Cobamide coenzyme (R01492, EC 2.5.1.17). Catalysed by cob(I)alamin adenosyltransferase: Pisl_1372.
- Deoxycytidine <=> dCMP. dCMP + H2O <=> Deoxycytidine + Orthophosphate (R01664, EC 3.1.3.5). Catalysed by 5'/3'-nucleotidase: Pisl_0305, Pisl_0936.
- (R)-S-Lactoylglutathione <=> (R)-Lactate. (R)-S-Lactoylglutathione + H2O <=> Glutathione + (R)-Lactate (R01736, EC 3.1.2.6). Catalysed by hydroxyacylglutathione hydrolase: Pisl_1608.
- O-Acetyl-L-homoserine <=> L-Homocysteine. O-Acetyl-L-homoserine + Thiosulfate + Thioredoxin + H+ <=> L-Homocysteine + Sulfite + Thioredoxin disulfide + Acetate (R02026). Catalysed by cystathionine gamma-synthase: Pisl_0881.
- Nicotinamide-beta-riboside <=> Nicotinamide D-ribonucleotide. Nicotinamide D-ribonucleotide + H2O <=> Nicotinamide-beta-riboside + Orthophosphate (R02323, EC 3.1.3.5). Catalysed by 5'/3'-nucleotidase: Pisl_0305, Pisl_0936.
- Nicotinamide D-ribonucleotide <=> NAD+. ATP + Nicotinamide D-ribonucleotide <=> Diphosphate + NAD+ (R00137, EC 2.7.7.1). Catalysed by nicotinamide-nucleotide adenylyltransferase: Pisl_0898, Pisl_1561.
- Deoxycytidine <=> Deoxyuridine. Deoxycytidine + H2O <=> Deoxyuridine + Ammonia (R02485, EC 3.5.4.5). Catalysed by cytidine deaminase: Pisl_1085.
- Deoxyuridine <=> dUMP. dUMP + H2O <=> Deoxyuridine + Orthophosphate (R02102, EC 3.1.3.5). Catalysed by 5'/3'-nucleotidase: Pisl_0305, Pisl_0936.
- Deoxyuridine <=> Uracil. Deoxyuridine + Orthophosphate <=> Uracil + 2-Deoxy-D-ribose 1-phosphate (R02484, EC 2.4.2.3). Catalysed by uridine phosphorylase: Pisl_0469.
- beta-D-Fructose 6-phosphate <=> alpha-D-Glucose 6-phosphate. alpha-D-Glucose 6-phosphate <=> beta-D-Fructose 6-phosphate (R02740, EC 5.3.1.9). Catalysed by glucose/mannose-6-phosphate isomerase: Pisl_1645.
- 2-Deoxy-D-ribose 5-phosphate <=> D-Glyceraldehyde 3-phosphate. 2-Deoxy-D-ribose 5-phosphate <=> D-Glyceraldehyde 3-phosphate + Acetaldehyde (R01066, EC 4.1.2.4). Catalysed by deoxyribose-phosphate aldolase: Pisl_1295.
- 3-Oxoacyl-[acyl-carrier protein] <=> (3R)-3-Hydroxyacyl-[acyl-carrier protein]. (3R)-3-Hydroxyacyl-[acyl-carrier protein] + NADP+ <=> 3-Oxoacyl-[acyl-carrier protein] + NADPH + H+ (R02767, EC 1.1.1.100). Catalysed by 3-oxoacyl-[acyl-carrier protein] reductase: Pisl_1089.
- P1,P4-Bis(5'-xanthosyl) tetraphosphate <=> XTP. P1,P4-Bis(5'-xanthosyl) tetraphosphate + H2O <=> XTP + Xanthosine 5'-phosphate (R02805, EC 3.6.1.17). Catalysed by bis(5'-nucleosidyl)-tetraphosphatase: Pisl_0088, Pisl_0673.
- XTP <=> Xanthosine 5'-phosphate. XTP + H2O <=> Xanthosine 5'-phosphate + Diphosphate (R02720, EC 3.6.1.66). Catalysed by XTP/dITP diphosphohydrolase: Pisl_0615.
- Vinylacetyl-CoA <=> Crotonoyl-CoA (R03031, EC 5.3.3.3). Catalysed by 4-hydroxybutyryl-CoA dehydratase / vinylacetyl-CoA-Delta-isomerase: Pisl_0248.
- O-Acetyl-L-homoserine <=> L-Cystathionine. O-Acetyl-L-homoserine + L-Cysteine <=> L-Cystathionine + Acetate (R03217, EC 2.5.1.48). Catalysed by cystathionine gamma-synthase: Pisl_0881.
- 3'-AMP <=> Adenosine. 3'-AMP + H2O <=> Adenosine + Orthophosphate (R01562, EC 3.1.3.6). Catalysed by 5'/3'-nucleotidase: Pisl_0305, Pisl_0936.
- 3'-UMP <=> Uridine. 3'-UMP + H2O <=> Uridine + Orthophosphate (R01877, EC 3.1.3.6). Catalysed by 5'/3'-nucleotidase: Pisl_0305, Pisl_0936.
- Carbamate <=> Carbamoyl phosphate. ATP + Carbamate <=> ADP + Carbamoyl phosphate (R01395, EC 2.7.2.2, 6.3.5.5). Catalysed by carbamate kinase: Pisl_1620; carbamoyl-phosphate synthase large subunit: Pisl_1184; carbamoyl-phosphate synthase small subunit: Pisl_1183.
- Glutaminyl-tRNA <=> L-Glutamyl-tRNA(Gln). Glutaminyl-tRNA + L-Glutamate + Orthophosphate + ADP <=> L-Glutamyl-tRNA(Gln) + L-Glutamine + ATP + H2O (R03905, EC 6.3.5.7). Catalysed by aspartyl-tRNA(Asn)/glutamyl-tRNA(Gln) amidotransferase subunit A: Pisl_1592; glutamyl-tRNA(Gln) amidotransferase subunit E: Pisl_0403; glutamyl-tRNA(Gln) amidotransferase subunit D: Pisl_1221.
- 3'-CMP <=> Cytidine. 3'-CMP + H2O <=> Cytidine + Orthophosphate (R02370, EC 3.1.3.6). Catalysed by 5'/3'-nucleotidase: Pisl_0305, Pisl_0936.
- 2-Methylbut-2-enoyl-CoA <=> (S)-2-Methylbutanoyl-CoA. (S)-2-Methylbutanoyl-CoA + Acceptor <=> 2-Methylbut-2-enoyl-CoA + Reduced acceptor (R03172, EC 1.3.8.7). Catalysed by acyl-CoA dehydrogenase: Pisl_1853.
- L-Selenocysteine <=> L-Selenocystathionine. O-Phosphorylhomoserine + L-Selenocysteine <=> L-Selenocystathionine + Orthophosphate (R04944, EC 2.5.1.48). Catalysed by cystathionine gamma-synthase: Pisl_0881.
- Selenohomocysteine <=> L-Selenomethionine. Selenohomocysteine + 5-Methyltetrahydropteroyltri-L-glutamate <=> L-Selenomethionine + Tetrahydropteroyltri-L-glutamate (R09365, EC 2.1.1.14). Catalysed by 5-methyltetrahydropteroyltriglutamate--homocysteine methyltransferase: Pisl_0030.
- L-Selenomethionine <=> Selenomethionyl-tRNA(Met). ATP + L-Selenomethionine + tRNA(Met) <=> AMP + Diphosphate + Selenomethionyl-tRNA(Met) (R04773, EC 6.1.1.10). Catalysed by methionyl-tRNA synthetase: Pisl_0346.
- L-Selenocysteine <=> L-Selenocystathionine. O-Succinyl-L-homoserine + L-Selenocysteine <=> L-Selenocystathionine + Succinate (R04946, EC 2.5.1.48). Catalysed by cystathionine gamma-synthase: Pisl_0881.
- Guanosine 3'-phosphate <=> Guanosine. Guanosine 3'-phosphate + H2O <=> Guanosine + Orthophosphate (R02148, EC 3.1.3.6). Catalysed by 5'/3'-nucleotidase: Pisl_0305, Pisl_0936.
- trans-3-Chloroallyl aldehyde <=> trans-3-Chloro-2-propene-1-ol. trans-3-Chloro-2-propene-1-ol + NAD+ <=> trans-3-Chloroallyl aldehyde + NADH + H+ (R05233, EC 1.1.1.1). Catalysed by alcohol dehydrogenase, propanol-preferring: Pisl_0338.
- cis-3-Chloroallyl aldehyde <=> cis-3-Chloro-2-propene-1-ol. cis-3-Chloro-2-propene-1-ol + NAD+ <=> cis-3-Chloroallyl aldehyde + NADH + H+ (R05234, EC 1.1.1.1). Catalysed by alcohol dehydrogenase, propanol-preferring: Pisl_0338.
- Linamarin <=> Acetone cyanohydrin. Linamarin + H2O <=> Acetone cyanohydrin + beta-D-Glucose (R10040, EC 3.2.1.21). Catalysed by beta-glucosidase: Pisl_1708.
- Daidzin <=> Daidzein. Daidzin + H2O <=> Daidzein + beta-D-Glucose (R13051, EC 3.2.1.21). Catalysed by beta-glucosidase: Pisl_1708.

Other genes on the map:
- Pisl_1054: V/A-type H+/Na+-transporting ATPase subunit G/H [K02107]
- Pisl_0705: Sodium-transporting two-sector ATPase [K02117; EC 7.1.2.2, 7.2.2.1]
- Pisl_1264: V/A-type H+/Na+-transporting ATPase subunit B [K02118]
- Pisl_1053: V/A-type H+/Na+-transporting ATPase subunit C [K02119]
- Pisl_1050: V/A-type H+/Na+-transporting ATPase subunit D [K02120]
- Pisl_0706: V/A-type H+/Na+-transporting ATPase subunit E [K02121]
- Pisl_0707: V/A-type H+/Na+-transporting ATPase subunit F [K02122]
- Pisl_1725: V/A-type H+/Na+-transporting ATPase subunit I [K02123]
- Pisl_1052: V/A-type H+/Na+-transporting ATPase subunit K [K02124]

Modules complete in this genome:
- Tryptophan biosynthesis, chorismate => tryptophan (M00023)
- C10-C20 isoprenoid biosynthesis, bacteria (M00364)
- C10-C20 isoprenoid biosynthesis, archaea (M00365)
- Lysine biosynthesis, mediated by LysW, 2-aminoadipate => lysine (M00031)
- Methionine degradation (M00035)
- Adenine ribonucleotide biosynthesis, IMP => ADP,ATP (M00049)
- De novo pyrimidine biosynthesis, glutamine (+ PRPP) => UMP (M00051)
- Pyrimidine ribonucleotide biosynthesis, UMP => UDP/UTP,CDP/CTP (M00052)
- beta-Oxidation, acyl-CoA synthesis (M00086)
- Dicarboxylate-hydroxybutyrate cycle (M00374)
- Succinate dehydrogenase, prokaryotes (M00149)
- Citrate cycle, first carbon oxidation, oxaloacetate => 2-oxoglutarate (M00010)
- Citrate cycle, second carbon oxidation, 2-oxoglutarate => oxaloacetate (M00011)
- Glycolysis, core module involving three-carbon compounds (M00002)
- PRPP biosynthesis, ribose-5P => PRPP (M00005)
- Citrate cycle (TCA cycle, Krebs cycle) (M00009)
- Threonine biosynthesis, aspartate => homoserine => threonine (M00018)
- V/A-type ATPase, prokaryotes (M00159)
- Pentose phosphate pathway, archaea, fructose-6P => ribose-5P (M00580)
- Leucine biosynthesis, 2-oxoisovalerate => 2-oxoisocaproate (M00432)
- CAM (Crassulacean acid metabolism), dark (M00168)
- Pyruvate oxidation, pyruvate => acetyl-CoA (M00307)
- C5 isoprenoid biosynthesis, mevalonate pathway, archaea (M00849)
- Arginine biosynthesis, ornithine => arginine (M00844)
- Molybdenum cofactor biosynthesis, GTP => molybdenum cofactor (M00880)
- Coenzyme A biosynthesis, archaea, 2-oxoisovalerate => 4-phosphopantoate => CoA (M00914)
- Pyridoxal phosphate biosynthesis, R5P + glyceraldehyde-3P + glutamine => pyridoxal-P (M00916)
- Thiamine biosynthesis, archaea, AIR (+ NAD+) => TMP/TPP (M00896)
- GDP-D-Rha4N biosynthesis, Fru-6P => GDP-D-Rha4N (M01006)
- Methylcitrate cycle (M00982)
- GDP-Man biosynthesis, Fru-6P => GDP-Man (M01000)
- GDP-D-Rha biosynthesis, GDP-Man => GDP-D-Rha (M01018)
- Sulfur reduction, sulfur => sulfide (M00986)

Related pathways:
- Glycolysis / Gluconeogenesis; Citrate cycle (TCA cycle); Pentose phosphate pathway; Pentose and glucuronate interconversions; Fructose and mannose metabolism; Galactose metabolism; Fatty acid biosynthesis; Fatty acid degradation; Ubiquinone and other terpenoid-quinone biosynthesis; Oxidative phosphorylation; Arginine biosynthesis; Purine metabolism; Pyrimidine metabolism; Alanine, aspartate and glutamate metabolism; Glycine, serine and threonine metabolism; Monobactam biosynthesis; Cysteine and methionine metabolism; Valine, leucine and isoleucine degradation; Valine, leucine and isoleucine biosynthesis; Lysine biosynthesis; Arginine and proline metabolism; Histidine metabolism; Tyrosine metabolism; Phenylalanine metabolism; Benzoate degradation; Phenylalanine, tyrosine and tryptophan biosynthesis; Novobiocin biosynthesis; beta-Alanine metabolism; Taurine and hypotaurine metabolism; Selenocompound metabolism; Cyanoamino acid metabolism; D-Amino acid metabolism; Glutathione metabolism; Starch and sucrose metabolism; Amino sugar and nucleotide sugar metabolism; Streptomycin biosynthesis; Exopolysaccharide biosynthesis; Teichoic acid biosynthesis; Inositol phosphate metabolism; Glycerophospholipid metabolism; alpha-Linolenic acid metabolism; Pyruvate metabolism; Chloroalkane and chloroalkene degradation; Naphthalene degradation; Aminobenzoate degradation; Glyoxylate and dicarboxylate metabolism; Nitrotoluene degradation; Propanoate metabolism; Butanoate metabolism; C5-Branched dibasic acid metabolism; One carbon pool by folate; Methane metabolism; Carbon fixation pathways in prokaryotes; Thiamine metabolism; Riboflavin metabolism; Vitamin B6 metabolism; Nicotinate and nicotinamide metabolism; Pantothenate and CoA biosynthesis; Biotin metabolism; Folate biosynthesis; Porphyrin metabolism; Terpenoid backbone biosynthesis; Pinene, camphor and geraniol degradation; Nitrogen metabolism; Sulfur metabolism; Degradation of flavonoids; Biosynthesis of various plant secondary metabolites
